Taurine and hypotaurine metabolism in Oscillibacter valericigenes (strain DSM 18026 / NBRC 101213 / Sjm18-20)
Subsystem of Path2Models BMID000000141201, a genome-scale metabolic model of Oscillibacter valericigenes (strain DSM 18026 / NBRC 101213 / Sjm18-20). It holds 4 reactions and 11 genes.
The model assigns no subsystems; reactions are grouped by the KEGG pathway of their KEGG reaction, so a group may be only a fragment of its pathway. Arrows are two-way because the pipeline did not curate directions.

reaction | equation | compartment | EC | gene rule | PMID
acetyl-CoA:phosphate acetyltransferase | CoA + acetyl phosphate(2-) <-> acetyl-CoA(4-) + phosphate | intracellular | 2.3.1.8 | OBV_01450 or MetaCyc_GJWX_146_MONOMER | -
(5-L-glutamyl)-peptide:taurine 5-glutamyltransferase | taurine + (5-L-Glutamyl)-peptide <-> a peptide + 5-Glutamyl-taurine | intracellular | 2.3.2.2 | OBV_43440 | -
ATP:acetate phosphotransferase | acetyl phosphate(2-) + ADP <-> acetate + ATP | intracellular | 2.7.2.1, 2.7.2.15 | OBV_33950 or MetaCyc_GJWX_3441_MONOMER | -
L-glutamate:NAD+ oxidoreductase (deaminating) | H2O + NAD(+) + L-glutamate <-> H(+) + NADH(2-) + NH4(+) + 2-oxoglutarate | intracellular | 1.4.1.2, 1.4.1.3, 1.4.1.4 | OBV_19700 or OBV_07570 or OBV_25710 or OBV_28150 or OBV_29400 or MetaCyc_GJWX_2005_MONOMER | -